Phosphatidylethanolamine Biosynthesis PE(22:2(13Z,16Z)/18:4(6Z,9Z,12Z,15Z)) (SMP0015704, PW016576)

Organism: Homo sapiens
Category: Metabolite Pathway / Metabolic

Description
Phosphatidylethanolamines (PE) are a class of phospholipids that incorporate a phosphoric acid headgroup into a diacylglycerol backbone. They are the second most abundant phospholipid in eukaryotic cell membranes, and contrary to phosphatidylcholine, it is concentrated with phosphatidylserine in the cell membrane's inner leaflet. In Homo sapiens, there exist two phosphatidylethanolamine biosynthesis pathways. In the visualization, all enzymes that are dark green in colour are membrane-localized. The first pathway synthesizes phosphatidylethanolamine from ethanolamine via the Kennedy pathway. First, the cytosol-localized enzyme choline/ethanolamine kinase catalyzes the conversion of choline into phosphocholine. Second, choline-phosphate cytidylyltransferase, localized to the endoplasmic reticulum membrane, catalyzes the conversion of phosphocholine to CDP-choline. Last, choline/ethanolaminephosphotransferase catalyzes phosphatidylcholine biosynthesis from CDP-choline. It requires either magnesium or manganese ions as cofactors. Phosphatidylethanolamine is also synthesized from phosphatidylserine at the mitochondrial inner membrane by phosphatidylserine decarboxylase. Phosphatidylserine, itself, is synthesized using a base-exchange reaction with phosphatidylcholine. This reaction is catalyzed by phosphatidylserine synthase which is located in the endoplasmic reticulum membrane.

Proteins
Phosphatidylserine synthase 1 (PTDSS1, P48651); Phosphatidylserine decarboxylase proenzyme (PISD, Q9UG56); Ethanolamine-phosphate cytidylyltransferase (PCYT2, Q99447); Choline/ethanolaminephosphotransferase 1 (CEPT1, Q9Y6K0); Choline kinase alpha (CHKA, P35790)

Metabolites
Adenosine diphosphate; Adenosine triphosphate; CDP-Ethanolamine; Carbon dioxide; Choline; Cytidine monophosphate; Cytidine triphosphate; DG(22:2(13Z,16Z)/18:4(6Z,9Z,12Z,15Z)/0:0); Ethanolamine; Hydrogen Ion; L-Serine; O-Phosphoethanolamine; PC(22:2(13Z,16Z)/18:4(6Z,9Z,12Z,15Z)); PE(22:2(13Z,16Z)/18:4(6Z,9Z,12Z,15Z)); PS(22:2(13Z,16Z)/18:4(6Z,9Z,12Z,15Z)); Pyrophosphate

Steps
1. Ethanolamine + Adenosine triphosphate => Adenosine diphosphate + Hydrogen Ion + O-Phosphoethanolamine; catalysed by Choline kinase alpha (CHKA); EC 2.7.1.82
2. Cytidine triphosphate + O-Phosphoethanolamine => CDP-Ethanolamine + Pyrophosphate; catalysed by Ethanolamine-phosphate cytidylyltransferase (PCYT2); EC 2.7.7.14
3. CDP-Ethanolamine + DG(22:2(13Z,16Z)/18:4(6Z,9Z,12Z,15Z)/0:0) => Cytidine monophosphate + PE(22:2(13Z,16Z)/18:4(6Z,9Z,12Z,15Z)); catalysed by Choline/ethanolaminephosphotransferase 1 (CEPT1)
4. L-Serine + PC(22:2(13Z,16Z)/18:4(6Z,9Z,12Z,15Z)) => PS(22:2(13Z,16Z)/18:4(6Z,9Z,12Z,15Z)) + Choline; catalysed by Phosphatidylserine synthase 1 (PTDSS1); EC 2.7.8.-
5. PS(22:2(13Z,16Z)/18:4(6Z,9Z,12Z,15Z)) => Carbon dioxide + PE(22:2(13Z,16Z)/18:4(6Z,9Z,12Z,15Z)); catalysed by Phosphatidylserine decarboxylase proenzyme (PISD)

Linked pathways
Phosphatidylcholine Biosynthesis via PC(22:2(13Z,16Z)/18:4(6Z,9Z,12Z,15Z))

References
PMID 22791820, PMID 10893425, PMID 19915674, PMID 1618328, PMID 16554811, PMID 15489334, PMID 9083101, PMID 14702039